Cardiolipin Biosynthesis CL(16:0/18:4(6Z,9Z,12Z,15Z)/18:2(9Z,12Z)/18:1(9Z)) (SMP0206740)

Organism: Homo sapiens
Category: Metabolite Pathway / Metabolic

Summary
Cardiolipin (CL) is an important component of the inner mitochondrial membrane where it constitutes about 20% of the total lipid composition. It is essential for the optimal function of numerous enzymes that are involved in mitochondrial energy metabolism (Wikipedia). Cardiolipin biosynthesis occurs mainly in the mitochondria, but there also exists an alternative synthesis route for CDP-diacylglycerol that takes place in the endoplasmic reticulum. This second route may supplement this pathway. All membrane-localized enzymes are coloured dark green in the image. First, dihydroxyacetone phosphate (or glycerone phosphate) from glycolysis is used by the cytosolic enzyme glycerol-3-phosphate dehydrogenase [NAD(+)] to synthesize sn-glycerol 3-phosphate. Second, the mitochondrial outer membrane enzyme glycerol-3-phosphate acyltransferase esterifies an acyl-group to the sn-1 position of sn-glycerol 3-phosphate to form 1-acyl-sn-glycerol 3-phosphate (lysophosphatidic acid or LPA). Third, the enzyme 1-acyl-sn-glycerol-3-phosphate acyltransferase converts LPA into phosphatidic acid (PA or 1,2-diacyl-sn-glycerol 3-phosphate) by esterifying an acyl-group to the sn-2 position of the glycerol backbone. PA is then transferred to the inner mitochondrial membrane to continue cardiolipin synthesis. Fourth, magnesium-dependent phosphatidate cytidylyltransferase catalyzes the conversion of PA into CDP-diacylglycerol. Fifth, CDP-diacylglycerol--glycerol-3-phosphate 3-phosphatidyltransferase synthesizes phosphatidylglycerophosphate (PGP). Sixth, phosphatidylglycerophosphatase and protein-tyrosine phosphatase dephosphorylates PGP to form phosphatidylglycerol (PG). Last, cardiolipin synthase catalyzes the synthesis of cardiolipin by transferring a phosphatidyl group from a second CDP-diacylglycerol to PG. It requires a divalent metal cation cofactor.

Reactions among these elements
1. Dihydroxyacetone phosphate + NADH => Glycerol 3-phosphate + NAD; catalysed by Glycerol-3-phosphate dehydrogenase [NAD(+)], cytoplasmic (GPD1)
2. LysoPA(16:0/0:0) + Stearidonoyl-CoA => Coenzyme A + PA(16:0/18:4(6Z,9Z,12Z,15Z)); catalysed by 1-Acyl-sn-glycerol-3-phosphate acyltransferase epsilon

Proteins
Glycerol-3-phosphate dehydrogenase [NAD(+)], cytoplasmic (GPD1, P21695); 1-Acyl-sn-glycerol-3-phosphate acyltransferase epsilon (AGPAT5, Q9NUQ2); Phosphatidate cytidylyltransferase 2 (CDS2, O95674); CDP-diacylglycerol--glycerol-3-phosphate 3-phosphatidyltransferase, mitochondrial (PGS1, Q32NB8); Phosphatidylglycerophosphatase and protein-tyrosine phosphatase 1 (PTPMT1, Q8WUK0); Cardiolipin synthase (CRLS1, Q9UJA2); Glycerol-3-phosphate acyltransferase

Genes in the diagram
GPAM

Metabolites
CDP-DG(18:2(9Z,12Z)/18:1(9Z)); Coenzyme A; Cytidine monophosphate; Cytidine triphosphate; Dihydroxyacetone phosphate; Glycerol 3-phosphate; Hydrogen Ion; LysoPA(16:0/0:0); NAD; NADH; PA(16:0/18:4(6Z,9Z,12Z,15Z)); PG(16:0/16:0); Phosphate; Pyrophosphate; Stearidonoyl-CoA; Water

References
PMID 16678169, PMID 21173190, PMID 22409430, PMID 18238778, PMID 16460752, PMID 24549054, PMID 7772607, PMID 14702039, PMID 17974005